AGORA2 Escherichia coli KTE155: Ubiquinone and other terpenoid-quinone biosynthesis
Organism: Escherichia coli KTE155
27 reactions and 17 genes.

1. oxidoreductase, EC 1.14.13.-
   2-Octaprenyl-3-methyl-6-methoxy-1,4-benzoquinone + NADPH + O2 => H2O + NADP+ + 2-Octaprenyl-3-methyl-5-hydroxy-6-methoxy-1,4-benzoquinone  (cytosol)
   Genes: 1182729.3.1570_16.peg

2. 3-demethylubiquinone-9 3-o-methyltransferase, EC 2.1.1.64
   S-Adenosyl-L-methionine + 2-Octaprenyl-3-methyl-5-hydroxy-6-methoxy-1,4-benzoquinone <=> S-Adenosyl-L-homocysteine + Ubiquinone-8  (cytosol)
   Genes: 1182729.3.2648_11.peg or 1182729.3.2648_11.peg or 1182729.3.333_11.peg or 1182729.3.333_11.peg

3. S-adenosylmethione,2-demthylmenaquinone methyltransferase (menaquinone 7)
   S-Adenosyl-L-homocysteine + Menaquinol 7 + NADP+ => 2-Demethylmenaquinone 7 + S-Adenosyl-L-methionine + NADPH  (cytosol)

4. 1,4-dihydroxy-2-naphthoate polyprenyltransferase, EC 2.5.1.74
   2-Demethylmenaquinone 7 + CO2 + NADH + Diphosphate => 1,4-Dihydroxy-2-naphthoate + all-trans-Heptaprenyl diphosphate + NAD+  (cytosol)

5. 1,4-dihydroxy-2-naphthoate octaprenyltransferase
   1,4-Dihydroxy-2-naphthoate + all-trans-Octaprenyl diphosphate => 2-Demethylmenaquinone 8 + CO2 + H+ + Diphosphate  (cytosol)
   Genes: 1182729.3.4410.peg

6. S-adenosylmethione:2-demthylmenaquinone methyltransferase (menaquinone 8)
   2-Demethylmenaquinone 8 + S-Adenosyl-L-methionine <=> S-Adenosyl-L-homocysteine + H+ + Menaquinone 8  (cytosol)
   Genes: 1182729.3.4313.peg

7. 1,4-dihydroxy-2-naphthoate octaprenyltransferase, EC 2.5.1.74
   1,4-Dihydroxy-2-naphthoate + H+ + all-trans-Octaprenyl diphosphate => 2-Demethylmenaquinol 8 + CO2 + Diphosphate  (cytosol)

8. S-adenosylmethione:2-demthylmenaquinole methyltransferase (menaquinone 8), EC 2.1.1.163
   2-Demethylmenaquinol 8 + S-Adenosyl-L-methionine => S-Adenosyl-L-homocysteine + H+ + Menaquinol 8  (cytosol)

9. 3-Dimethylubiquinonol 3-methyltransferase, EC 2.1.1.64
   2-Octaprenyl-3-methyl-5-hydroxy-6-methoxy-1,4-benzoquinol + S-Adenosyl-L-methionine => S-Adenosyl-L-homocysteine + H+ + Ubiquinol-8  (cytosol)

10. 2-octaprenyl-6-hydroxyphenol methylase, EC 2.1.1.222, 2.1.1.64
   2-Octaprenyl-6-hydroxyphenol + S-Adenosyl-L-methionine => 2-Octaprenyl-6-methoxyphenol + S-Adenosyl-L-homocysteine + H+  (cytosol)
   Genes: 1182729.3.2648_11.peg or 1182729.3.2648_11.peg or 1182729.3.333_11.peg or 1182729.3.333_11.peg

11. 2-octaprenyl-6-methoxyphenol hydroxylase, EC 1.14.13.-
   2-Octaprenyl-6-methoxyphenol + O2 => 2-Octaprenyl-6-methoxy-1,4-benzoquinone + H2O  (cytosol)
   Genes: 1182729.3.3328.peg

12. 2-octaprenyl-6-methoxyphenol hydroxylase (anaerobic), EC 1.14.13.-
   2-Octaprenyl-6-methoxyphenol + 2 ATP + 3 H2O + NAD+ => 2-Octaprenyl-6-methoxy-1,4-benzoquinol + 2 ADP + 3 H+ + NADH + 2 phosphate  (cytosol)

13. 2-Octaprenyl-6-methoxy-benzoquinol methylase, EC 2.1.1.201
   2-Octaprenyl-6-methoxy-1,4-benzoquinol + S-Adenosyl-L-methionine => 2-Octaprenyl-3-methyl-6-methoxy- 1,4-benzoquinol + S-Adenosyl-L-homocysteine + H+  (cytosol)

14. 2-Octaprenyl-3-methyl-6-methoxy-1,4-benzoquinol hydroxylase (anaerobic), EC 1.14.13.-
   2-Octaprenyl-3-methyl-6-methoxy- 1,4-benzoquinol + 2 ATP + 3 H2O + NAD+ => 2-Octaprenyl-3-methyl-5-hydroxy-6-methoxy-1,4-benzoquinol + 2 ADP + 3 H+ + NADH + 2 phosphate  (cytosol)

15. Chorismate pyruvate lyase, EC 4.1.3.40
   chorismate => 4-hydroxybenzoate + Pyruvate  (cytosol)
   Genes: 1182729.3.35_1.peg

16. Hydroxybenzoate octaprenyltransferase, EC 2.5.1.39
   4-hydroxybenzoate + all-trans-Octaprenyl diphosphate => 3-Octaprenyl-4-hydroxybenzoate + Diphosphate  (cytosol)
   Genes: 1182729.3.36_4.peg

17. Octaprenyl-hydroxybenzoate decarboxylase, EC 4.1.1.-
   3-Octaprenyl-4-hydroxybenzoate + H+ => 2-Octaprenylphenol + CO2  (cytosol)
   Genes: 1182729.3.4321_6.peg

18. 2-Octaprenylphenol hydroxylase (anaerobic)
   2-Octaprenylphenol + 2 ATP + 3 H2O + NAD+ => 2-Octaprenyl-6-hydroxyphenol + 2 ADP + 3 H+ + NADH + 2 phosphate  (cytosol)

19. 2 succinyl 6 hydroxy 2 4 cyclohexadiene 1 carboxylate synthase, EC 4.2.99.20, 2.2.1.9
   2-Oxoglutarate + H+ + Isochorismate <=> 2-Succinyl-6-hydroxy-2,4-cyclohexadiene-1-carboxylate + CO2 + Pyruvate  (cytosol)

20. O-succinylbenzoate-CoA synthase, EC 4.2.1.-
   2-Succinyl-6-hydroxy-2,4-cyclohexadiene-1-carboxylate => H2O + o-Succinylbenzoate  (cytosol)
   Genes: 1182729.3.2680.peg

21. o-succinylbenzoate-CoA ligase, EC 6.2.1.26
   ATP + CoA + o-Succinylbenzoate => AMP + Diphosphate + O-Succinylbenzoyl-CoA  (cytosol)
   Genes: 1182729.3.2679.peg

22. 1,4-dihydroxy-2-naphthoyl-CoA synthase
   H+ + O-Succinylbenzoyl-CoA => 1,4-Dihydroxy-2-naphthoyl-CoA + H2O  (cytosol)
   Genes: A319_RS08580

23. 1,4-dihydroxy-2-naphthoyl-CoA hydrolase
   1,4-Dihydroxy-2-naphthoyl-CoA + H2O => CoA + 1,4-Dihydroxy-2-naphthoate + H+  (cytosol)
   Genes: 1182729.3.2037.peg

24. naphthoate synthase, EC 4.1.3.36
   O-Succinylbenzoyl-CoA => CoA + 1,4-Dihydroxy-2-naphthoate  (cytosol)
   Genes: 1182729.3.2681.peg

25. isochorismate synthase, EC 5.4.99.6
   chorismate <=> Isochorismate  (cytosol)
   Genes: 1182729.3.2684.peg

26. 2-succinyl-5-enolpyruvyl-6-hydroxy-3-cyclohexene-1-carboxylic-acid synthase, EC 2.2.1.9
   2-Oxoglutarate + H+ + Isochorismate => 2-Succinyl-5-enolpyruvyl-6-hydroxy-3-cyclohexene-1-carboxylate + CO2  (cytosol)
   Genes: 1182729.3.2683.peg

27. 2-succinyl-6-hydroxy-2,4-cyclohexadiene-1-carboxylate synthase, EC 4.2.99.20
   2-Succinyl-5-enolpyruvyl-6-hydroxy-3-cyclohexene-1-carboxylate => 2-Succinyl-6-hydroxy-2,4-cyclohexadiene-1-carboxylate + Pyruvate  (cytosol)
   Genes: 1182729.3.2682.peg